A KEGG organism pathway
Organism: Klebsiella aerogenes KCTC 2190 (Prokaryotes > Bacteria > Enterobacteria > Klebsiella) (part 1 of 3)
The steps and any description are KEGG's general ones. This genome's genes are matched to them by orthology.

Reaction sequence 1:
1) L-Glutamate <=> L-Glutamyl-tRNA(Glu). tRNA(Glu) + L-Glutamate + ATP <=> L-Glutamyl-tRNA(Glu) + Diphosphate + AMP (R05578, EC 6.1.1.17). Catalysed by glutamyl-tRNA synthetase: gltX (EAE_00320).
2) L-Glutamyl-tRNA(Glu) <=> (S)-4-Amino-5-oxopentanoate. L-Glutamyl-tRNA(Glu) + NADPH + H+ <=> (S)-4-Amino-5-oxopentanoate + tRNA(Glu) + NADP+ (R04109, EC 1.2.1.70). Catalysed by glutamyl-tRNA reductase: hemA (EAE_16725).
3) (S)-4-Amino-5-oxopentanoate <=> 5-Aminolevulinate. 5-Aminolevulinate <=> (S)-4-Amino-5-oxopentanoate (R02272, EC 5.4.3.8). Catalysed by glutamate-1-semialdehyde 2,1-aminomutase: EAE_11570.
4) 5-Aminolevulinate <=> Porphobilinogen. 2 5-Aminolevulinate <=> Porphobilinogen + 2 H2O (R00036, EC 4.2.1.24). Catalysed by porphobilinogen synthase: EAE_12320.
5) Porphobilinogen <=> Hydroxymethylbilane. 4 Porphobilinogen + H2O <=> Hydroxymethylbilane + 4 Ammonia (R00084, EC 2.5.1.61). Catalysed by hydroxymethylbilane synthase: hemC (EAE_07865).
6) Hydroxymethylbilane <=> Uroporphyrinogen III. Hydroxymethylbilane <=> Uroporphyrinogen III + H2O (R03165, EC 4.2.1.75). Catalysed by uroporphyrinogen-III synthase: hemD (EAE_07860).
7) Uroporphyrinogen III <=> Coproporphyrinogen III. Uroporphyrinogen III <=> Coproporphyrinogen III + 4 CO2 (R03197, EC 4.1.1.37). Catalysed by uroporphyrinogen decarboxylase: hemE (EAE_08195).
8) Coproporphyrinogen III <=> Protoporphyrinogen IX. Coproporphyrinogen III + Oxygen <=> Protoporphyrinogen IX + 2 CO2 + 2 H2O (R03220, EC 1.3.3.3). Catalysed by coproporphyrinogen III oxidase: EAE_00450. Alternatively: Coproporphyrinogen III + 2 S-Adenosyl-L-methionine <=> Protoporphyrinogen IX + 2 CO2 + 2 L-Methionine + 2 5'-Deoxyadenosine (R06895, EC 1.3.98.3). Catalysed by oxygen-independent coproporphyrinogen III oxidase: EAE_07335.
9) Protoporphyrinogen IX <=> Protoporphyrin. Protoporphyrinogen IX + 3 Quinone <=> Protoporphyrin + 3 Hydroquinone (R09489, EC 1.3.5.3). Catalysed by menaquinone-dependent protoporphyrinogen oxidase: hemG (EAE_08070).
10) Protoporphyrin <=> Heme. Protoporphyrin + Fe2+ <=> Heme + 2 H+ (R00310, EC 4.98.1.1). Catalysed by protoporphyrin/coproporphyrin ferrochelatase: hemH (EAE_13015).

Reaction sequence 2:
1) Pyruvate <=> (S)-2-Acetolactate. (S)-2-Acetolactate + CO2 <=> 2 Pyruvate (R00226, EC 2.2.1.6). Catalysed by acetolactate synthase I/II/III large subunit: EAE_01745, EAE_02990, EAE_06890, EAE_07710, EAE_11200, EAE_17495; acetolactate synthase I/III small subunit: EAE_06885, ilvH (EAE_11205); acetolactate synthase II small subunit: ilvM (EAE_07715).
2) (S)-2-Acetolactate <=> 3-Hydroxy-3-methyl-2-oxobutanoic acid (R05071, EC 1.1.1.86). Catalysed by ketol-acid reductoisomerase: EAE_07740.
3) 3-Hydroxy-3-methyl-2-oxobutanoic acid <=> (R)-2,3-Dihydroxy-3-methylbutanoate. (R)-2,3-Dihydroxy-3-methylbutanoate + NADP+ <=> 3-Hydroxy-3-methyl-2-oxobutanoic acid + NADPH + H+ (R04440, EC 1.1.1.86). Catalysed by ketol-acid reductoisomerase: EAE_07740.
* Alternative to steps 2-3: (S)-2-Acetolactate => (R)-2,3-Dihydroxy-3-methylbutanoate. (R)-2,3-Dihydroxy-3-methylbutanoate + NADP+ <=> (S)-2-Acetolactate + NADPH + H+ (R04439, EC 1.1.1.86). Catalysed by ketol-acid reductoisomerase: EAE_07740.
4) (R)-2,3-Dihydroxy-3-methylbutanoate <=> 3-Methyl-2-oxobutanoic acid. (R)-2,3-Dihydroxy-3-methylbutanoate <=> 3-Methyl-2-oxobutanoic acid + H2O (R04441, EC 4.2.1.9). Catalysed by dihydroxy-acid dehydratase: EAE_07725.
5) 3-Methyl-2-oxobutanoic acid <=> L-Valine. L-Valine + 2-Oxoglutarate <=> 3-Methyl-2-oxobutanoic acid + L-Glutamate (R01214, EC 2.6.1.42). Catalysed by branched-chain amino acid aminotransferase: EAE_07720.
6) New starting compound: 2-Oxobutanoate <=> (S)-2-Aceto-2-hydroxybutanoate. Pyruvate + 2-Oxobutanoate <=> (S)-2-Aceto-2-hydroxybutanoate + CO2 (R08648, EC 2.2.1.6). Catalysed by acetolactate synthase I/II/III large subunit: EAE_01745, EAE_02990, EAE_06890, EAE_07710, EAE_11200, EAE_17495; acetolactate synthase I/III small subunit: EAE_06885, ilvH; acetolactate synthase II small subunit: ilvM.
7) (S)-2-Aceto-2-hydroxybutanoate <=> (R)-3-Hydroxy-3-methyl-2-oxopentanoate (R05069, EC 1.1.1.86). Catalysed by ketol-acid reductoisomerase: EAE_07740.
8) (R)-3-Hydroxy-3-methyl-2-oxopentanoate <=> (R)-2,3-Dihydroxy-3-methylpentanoate. (R)-2,3-Dihydroxy-3-methylpentanoate + NADP+ <=> (R)-3-Hydroxy-3-methyl-2-oxopentanoate + NADPH + H+ (R05068, EC 1.1.1.86). Catalysed by ketol-acid reductoisomerase: EAE_07740.
9) (R)-2,3-Dihydroxy-3-methylpentanoate <=> (S)-3-Methyl-2-oxopentanoic acid. (R)-2,3-Dihydroxy-3-methylpentanoate <=> (S)-3-Methyl-2-oxopentanoic acid + H2O (R05070, EC 4.2.1.9). Catalysed by dihydroxy-acid dehydratase: EAE_07725.
10) (S)-3-Methyl-2-oxopentanoic acid <=> L-Isoleucine. L-Isoleucine + 2-Oxoglutarate <=> (S)-3-Methyl-2-oxopentanoic acid + L-Glutamate (R02199, EC 2.6.1.42). Catalysed by branched-chain amino acid aminotransferase: EAE_07720.

Reaction sequence 3:
1) 5-Phospho-alpha-D-ribose 1-diphosphate <=> 1-(5-Phospho-D-ribosyl)-ATP. 1-(5-Phospho-D-ribosyl)-ATP + Diphosphate <=> ATP + 5-Phospho-alpha-D-ribose 1-diphosphate (R01071, EC 2.4.2.17). Catalysed by ATP phosphoribosyltransferase: hisG (EAE_23370).
2) 1-(5-Phospho-D-ribosyl)-ATP <=> Phosphoribosyl-AMP. 1-(5-Phospho-D-ribosyl)-ATP + H2O <=> Phosphoribosyl-AMP + Diphosphate (R04035, EC 3.6.1.31). Catalysed by phosphoribosyl-AMP cyclohydrolase / phosphoribosyl-ATP pyrophosphohydrolase: EAE_23405.
3) Phosphoribosyl-AMP <=> 5-(5-Phospho-D-ribosylaminoformimino)-1-(5-phosphoribosyl)-imidazole-4-carboxamide. Phosphoribosyl-AMP + H2O <=> 5-(5-Phospho-D-ribosylaminoformimino)-1-(5-phosphoribosyl)-imidazole-4-carboxamide (R04037, EC 3.5.4.19). Catalysed by phosphoribosyl-AMP cyclohydrolase / phosphoribosyl-ATP pyrophosphohydrolase: EAE_23405.
4) 5-(5-Phospho-D-ribosylaminoformimino)-1-(5-phosphoribosyl)-imidazole-4-carboxamide <=> N-(5'-Phospho-D-1'-ribulosylformimino)-5-amino-1-(5''-phospho-D-ribosyl)-4-imidazolecarboxamide (R04640, EC 5.3.1.16). Catalysed by phosphoribosylformimino-5-aminoimidazole carboxamide ribotide isomerase: EAE_23395.
5) N-(5'-Phospho-D-1'-ribulosylformimino)-5-amino-1-(5''-phospho-D-ribosyl)-4-imidazolecarboxamide <=> D-erythro-1-(Imidazol-4-yl)glycerol 3-phosphate. N-(5'-Phospho-D-1'-ribulosylformimino)-5-amino-1-(5''-phospho-D-ribosyl)-4-imidazolecarboxamide + L-Glutamine <=> D-erythro-1-(Imidazol-4-yl)glycerol 3-phosphate + 1-(5'-Phosphoribosyl)-5-amino-4-imidazolecarboxamide + L-Glutamate (R04558, EC 4.3.2.10). Catalysed by imidazole glycerol-phosphate synthase subunit HisF: EAE_23400; imidazole glycerol-phosphate synthase subunit HisH: hisH (EAE_23390).
6) D-erythro-1-(Imidazol-4-yl)glycerol 3-phosphate <=> 3-(Imidazol-4-yl)-2-oxopropyl phosphate. D-erythro-1-(Imidazol-4-yl)glycerol 3-phosphate <=> 3-(Imidazol-4-yl)-2-oxopropyl phosphate + H2O (R03457, EC 4.2.1.19). Catalysed by imidazoleglycerol-phosphate dehydratase / histidinol-phosphatase: EAE_23385.
7) 3-(Imidazol-4-yl)-2-oxopropyl phosphate <=> L-Histidinol phosphate. L-Histidinol phosphate + 2-Oxoglutarate <=> 3-(Imidazol-4-yl)-2-oxopropyl phosphate + L-Glutamate (R03243, EC 2.6.1.9). Catalysed by histidinol-phosphate aminotransferase: EAE_23380.
8) L-Histidinol phosphate <=> L-Histidinol. L-Histidinol phosphate + H2O <=> L-Histidinol + Orthophosphate (R03013, EC 3.1.3.15). Catalysed by imidazoleglycerol-phosphate dehydratase / histidinol-phosphatase: EAE_23385.
9) L-Histidinol <=> L-Histidinal. L-Histidinol + NAD+ <=> L-Histidinal + NADH + H+ (R03012, EC 1.1.1.23). Catalysed by histidinol dehydrogenase: hisD (EAE_23375).
10) L-Histidinal <=> L-Histidine. L-Histidinal + H2O + NAD+ <=> L-Histidine + NADH + H+ (R01163, EC 1.1.1.23). Catalysed by histidinol dehydrogenase: hisD.

Reaction sequence 4:
1) GTP <=> 2,5-Diamino-6-(5-phospho-D-ribosylamino)pyrimidin-4(3H)-one. GTP + 4 H2O <=> Formate + 2,5-Diamino-6-(5-phospho-D-ribosylamino)pyrimidin-4(3H)-one + 2 Orthophosphate (R00425, EC 3.5.4.25). Catalysed by GTP cyclohydrolase II: ribA (EAE_21325).
2) 2,5-Diamino-6-(5-phospho-D-ribosylamino)pyrimidin-4(3H)-one <=> 5-Amino-6-(5'-phosphoribosylamino)uracil. 2,5-Diamino-6-(5-phospho-D-ribosylamino)pyrimidin-4(3H)-one + H2O <=> 5-Amino-6-(5'-phosphoribosylamino)uracil + Ammonia (R03459, EC 3.5.4.26). Catalysed by diaminohydroxyphosphoribosylaminopyrimidine deaminase / 5-amino-6-(5-phosphoribosylamino)uracil reductase: ribD (EAE_12540).
3) 5-Amino-6-(5'-phosphoribosylamino)uracil <=> 5-Amino-6-(5'-phospho-D-ribitylamino)uracil. 5-Amino-6-(5'-phospho-D-ribitylamino)uracil + NADP+ <=> 5-Amino-6-(5'-phosphoribosylamino)uracil + NADPH + H+ (R03458, EC 1.1.1.193). Catalysed by diaminohydroxyphosphoribosylaminopyrimidine deaminase / 5-amino-6-(5-phosphoribosylamino)uracil reductase: ribD.
4) 5-Amino-6-(5'-phospho-D-ribitylamino)uracil <=> 5-Amino-6-(1-D-ribitylamino)uracil. 5-Amino-6-(5'-phospho-D-ribitylamino)uracil + H2O <=> 5-Amino-6-(1-D-ribitylamino)uracil + Orthophosphate (R07280, EC 3.1.3.104). Catalysed by FMN hydrolase / 5-amino-6-(5-phospho-D-ribitylamino)uracil phosphatase: EAE_14810; FMN hydrolase / 5-amino-6-(5-phospho-D-ribitylamino)uracil phosphatase: EAE_07905.
5) New starting compound: D-Ribulose 5-phosphate <=> L-3,4-Dihydroxybutan-2-one 4-phosphate. D-Ribulose 5-phosphate <=> L-3,4-Dihydroxybutan-2-one 4-phosphate + Formate (R07281, EC 4.1.99.12). Catalysed by 3,4-dihydroxy 2-butanone 4-phosphate synthase: ribB (EAE_03615).
6) 5-Amino-6-(1-D-ribitylamino)uracil + L-3,4-Dihydroxybutan-2-one 4-phosphate <=> 6,7-Dimethyl-8-(D-ribityl)lumazine. 5-Amino-6-(1-D-ribitylamino)uracil + L-3,4-Dihydroxybutan-2-one 4-phosphate <=> 6,7-Dimethyl-8-(D-ribityl)lumazine + 2 H2O + Orthophosphate (R04457, EC 2.5.1.78). Catalysed by 6,7-dimethyl-8-ribityllumazine synthase: ribH (EAE_12545).
7) 6,7-Dimethyl-8-(D-ribityl)lumazine <=> Riboflavin. 2 6,7-Dimethyl-8-(D-ribityl)lumazine <=> Riboflavin + 5-Amino-6-(1-D-ribitylamino)uracil (R00066, EC 2.5.1.9). Catalysed by riboflavin synthase: EAE_17765.
8) Riboflavin <=> FMN. ATP + Riboflavin <=> ADP + FMN (R00549, EC 2.7.1.26). Catalysed by riboflavin kinase / FMN adenylyltransferase: EAE_10840.
9) FMN <=> FAD. ATP + FMN <=> Diphosphate + FAD (R00161, EC 2.7.7.2). Catalysed by riboflavin kinase / FMN adenylyltransferase: EAE_10840.

Reaction sequence 5:
1) Chorismate <=> Isochorismate (R01717, EC 5.4.4.2). Catalysed by isochorismate synthase: EAE_13650; menaquinone-specific isochorismate synthase: EAE_24345.
2) Isochorismate <=> 2-Succinyl-5-enolpyruvyl-6-hydroxy-3-cyclohexene-1-carboxylate. Isochorismate + 2-Oxoglutarate <=> 2-Succinyl-5-enolpyruvyl-6-hydroxy-3-cyclohexene-1-carboxylate + CO2 (R08165, EC 2.2.1.9). Catalysed by 2-succinyl-5-enolpyruvyl-6-hydroxy-3-cyclohexene-1-carboxylate synthase: EAE_24340.
3) 2-Succinyl-5-enolpyruvyl-6-hydroxy-3-cyclohexene-1-carboxylate <=> (1R,6R)-6-Hydroxy-2-succinylcyclohexa-2,4-diene-1-carboxylate. 2-Succinyl-5-enolpyruvyl-6-hydroxy-3-cyclohexene-1-carboxylate <=> (1R,6R)-6-Hydroxy-2-succinylcyclohexa-2,4-diene-1-carboxylate + Pyruvate (R08166, EC 4.2.99.20). Catalysed by 2-succinyl-6-hydroxy-2,4-cyclohexadiene-1-carboxylate synthase: EAE_24335.
4) (1R,6R)-6-Hydroxy-2-succinylcyclohexa-2,4-diene-1-carboxylate <=> 2-Succinylbenzoate. 2-Succinylbenzoate + H2O <=> (1R,6R)-6-Hydroxy-2-succinylcyclohexa-2,4-diene-1-carboxylate (R04031, EC 4.2.1.113). Catalysed by o-succinylbenzoate synthase: EAE_24325.
5) 2-Succinylbenzoate <=> 2-Succinylbenzoyl-CoA. ATP + 2-Succinylbenzoate + CoA <=> AMP + Diphosphate + 2-Succinylbenzoyl-CoA (R04030, EC 6.2.1.26). Catalysed by o-succinylbenzoate---CoA ligase: EAE_24320.
6) 2-Succinylbenzoyl-CoA <=> 1,4-Dihydroxy-2-naphthoyl-CoA. 2-Succinylbenzoyl-CoA <=> 1,4-Dihydroxy-2-naphthoyl-CoA + H2O (R07263, EC 4.1.3.36). Catalysed by naphthoate synthase: EAE_24330.
7) 1,4-Dihydroxy-2-naphthoyl-CoA <=> 1,4-Dihydroxy-2-naphthoate. 1,4-Dihydroxy-2-naphthoyl-CoA + H2O <=> 1,4-Dihydroxy-2-naphthoate + CoA (R07262, EC 3.1.2.28). Catalysed by 1,4-dihydroxy-2-naphthoyl-CoA hydrolase: EAE_17095.
8) 1,4-Dihydroxy-2-naphthoate + all-trans-Polyprenyl diphosphate <=> Demethylmenaquinol. all-trans-Polyprenyl diphosphate + 1,4-Dihydroxy-2-naphthoate <=> Demethylmenaquinol + Diphosphate + CO2 (R10757, EC 2.5.1.74). Catalysed by 1,4-dihydroxy-2-naphthoate polyprenyltransferase: EAE_07555.
9) Demethylmenaquinol <=> Menaquinol. Demethylmenaquinol + S-Adenosyl-L-methionine <=> Menaquinol + S-Adenosyl-L-homocysteine (R09736, EC 2.1.1.163). Catalysed by demethylmenaquinone methyltransferase / 2-methoxy-6-polyprenyl-1,4-benzoquinol methylase: ubiE (EAE_07995).

Reaction sequence 6:
1) Chorismate <=> 4-Hydroxybenzoate. 4-Hydroxybenzoate + Pyruvate <=> Chorismate (R01302, EC 4.1.3.40). Catalysed by chorismate lyase: EAE_08410.
2) 4-Hydroxybenzoate + all-trans-Polyprenyl diphosphate <=> 4-Hydroxy-3-polyprenylbenzoate. all-trans-Polyprenyl diphosphate + 4-Hydroxybenzoate <=> 4-Hydroxy-3-polyprenylbenzoate + Diphosphate (R05000, EC 2.5.1.39). Catalysed by 4-hydroxybenzoate polyprenyltransferase: ubiA (EAE_08415).
3) 4-Hydroxy-3-polyprenylbenzoate <=> 2-Polyprenylphenol. 2-Polyprenylphenol + CO2 <=> 4-Hydroxy-3-polyprenylbenzoate (R04985, EC 4.1.1.98). Catalysed by 4-hydroxy-3-polyprenylbenzoate decarboxylase: EAE_08035; flavin prenyltransferase: EAE_01825, EAE_24555.
4) 2-Polyprenylphenol <=> 2-Polyprenyl-6-hydroxyphenol. 2-Polyprenylphenol + NADPH + H+ + Oxygen <=> 2-Polyprenyl-6-hydroxyphenol + NADP+ + H2O (R08768, EC 1.14.13.240). Catalysed by 2-polyprenylphenol 6-hydroxylase: EAE_02900.
5) 2-Polyprenyl-6-hydroxyphenol <=> 2-Polyprenyl-6-methoxyphenol. 2-Polyprenyl-6-hydroxyphenol + S-Adenosyl-L-methionine <=> 2-Polyprenyl-6-methoxyphenol + S-Adenosyl-L-homocysteine (R08769, EC 2.1.1.222). Catalysed by 2-polyprenyl-6-hydroxyphenyl methylase / 3-demethylubiquinone-9 3-methyltransferase: EAE_24235.
6) 2-Polyprenyl-6-methoxyphenol <=> 2-Methoxy-6-all-trans-polyprenyl-1,4-benzoquinol. 2-Polyprenyl-6-methoxyphenol + Oxygen <=> 2-Methoxy-6-all-trans-polyprenyl-1,4-benzoquinol + H2O (R12658, EC 1.14.13.-). Catalysed by 2-octaprenyl-6-methoxyphenol hydroxylase: EAE_02905.
7) 2-Methoxy-6-all-trans-polyprenyl-1,4-benzoquinol <=> 5-Methoxy-2-methyl-3-(all-trans-polyprenyl)benzene-1,4-diol. S-Adenosyl-L-methionine + 2-Methoxy-6-all-trans-polyprenyl-1,4-benzoquinol <=> S-Adenosyl-L-homocysteine + 5-Methoxy-2-methyl-3-(all-trans-polyprenyl)benzene-1,4-diol (R09737, EC 2.1.1.201). Catalysed by demethylmenaquinone methyltransferase / 2-methoxy-6-polyprenyl-1,4-benzoquinol methylase: ubiE.
8) 5-Methoxy-2-methyl-3-(all-trans-polyprenyl)benzene-1,4-diol <=> 3-Demethylubiquinol. 5-Methoxy-2-methyl-3-(all-trans-polyprenyl)benzene-1,4-diol + Reduced acceptor + Oxygen <=> 3-Demethylubiquinol + Acceptor + H2O (R12067, EC 1.14.99.60). Catalysed by 3-demethoxyubiquinol 3-hydroxylase: ubiF (EAE_13960).
9) 3-Demethylubiquinol <=> Ubiquinol. S-Adenosyl-L-methionine + 3-Demethylubiquinol <=> S-Adenosyl-L-homocysteine + Ubiquinol (R12657, EC 2.1.1.64). Catalysed by 2-polyprenyl-6-hydroxyphenyl methylase / 3-demethylubiquinone-9 3-methyltransferase: EAE_24235.

Reaction sequence 7:
1) D-Glyceraldehyde 3-phosphate + Pyruvate <=> 1-Deoxy-D-xylulose 5-phosphate. Pyruvate + D-Glyceraldehyde 3-phosphate <=> 1-Deoxy-D-xylulose 5-phosphate + CO2 (R05636, EC 2.2.1.7). Catalysed by 1-deoxy-D-xylulose-5-phosphate synthase: EAE_12570.
2) 1-Deoxy-D-xylulose 5-phosphate <=> 2-C-Methyl-D-erythritol 4-phosphate. 2-C-Methyl-D-erythritol 4-phosphate + NADP+ <=> 1-Deoxy-D-xylulose 5-phosphate + NADPH + H+ (R05688, EC 1.1.1.267). Catalysed by 1-deoxy-D-xylulose-5-phosphate reductoisomerase: EAE_11660.
3) 2-C-Methyl-D-erythritol 4-phosphate <=> 4-(Cytidine 5'-diphospho)-2-C-methyl-D-erythritol. 2-C-Methyl-D-erythritol 4-phosphate + CTP <=> 4-(Cytidine 5'-diphospho)-2-C-methyl-D-erythritol + Diphosphate (R05633, EC 2.7.7.60). Catalysed by 2-C-methyl-D-erythritol 4-phosphate cytidylyltransferase: ispD (EAE_01875).
4) 4-(Cytidine 5'-diphospho)-2-C-methyl-D-erythritol <=> 2-Phospho-4-(cytidine 5'-diphospho)-2-C-methyl-D-erythritol. 4-(Cytidine 5'-diphospho)-2-C-methyl-D-erythritol + ATP <=> 2-Phospho-4-(cytidine 5'-diphospho)-2-C-methyl-D-erythritol + ADP (R05634, EC 2.7.1.148). Catalysed by 4-diphosphocytidyl-2-C-methyl-D-erythritol kinase: ipk (EAE_16715).
5) 2-Phospho-4-(cytidine 5'-diphospho)-2-C-methyl-D-erythritol <=> 2-C-Methyl-D-erythritol 2,4-cyclodiphosphate. 2-Phospho-4-(cytidine 5'-diphospho)-2-C-methyl-D-erythritol <=> 2-C-Methyl-D-erythritol 2,4-cyclodiphosphate + CMP (R05637, EC 4.6.1.12). Catalysed by 2-C-methyl-D-erythritol 2,4-cyclodiphosphate synthase: ispF (EAE_01870).
6) 2-C-Methyl-D-erythritol 2,4-cyclodiphosphate <=> 1-Hydroxy-2-methyl-2-butenyl 4-diphosphate. 2-C-Methyl-D-erythritol 2,4-cyclodiphosphate + 2 Reduced ferredoxin <=> 1-Hydroxy-2-methyl-2-butenyl 4-diphosphate + H2O + 2 Oxidized ferredoxin (R08689, EC 1.17.7.1). Catalysed by (E)-4-hydroxy-3-methylbut-2-enyl-diphosphate synthase: ispG (EAE_00710). Alternatively: 1-Hydroxy-2-methyl-2-butenyl 4-diphosphate + H2O + Oxidized flavodoxin <=> 2-C-Methyl-D-erythritol 2,4-cyclodiphosphate + Reduced flavodoxin (R10859, EC 1.17.7.3). Catalysed by (E)-4-hydroxy-3-methylbut-2-enyl-diphosphate synthase: ispG.
7) 1-Hydroxy-2-methyl-2-butenyl 4-diphosphate <=> Isopentenyl diphosphate. 1-Hydroxy-2-methyl-2-butenyl 4-diphosphate + 2 Reduced ferredoxin + 2 H+ <=> Isopentenyl diphosphate + 2 Oxidized ferredoxin + H2O (R05884, EC 1.17.7.4). Catalysed by 4-hydroxy-3-methylbut-2-en-1-yl diphosphate reductase: ispH (EAE_10860).
8) Isopentenyl diphosphate <=> Dimethylallyl diphosphate (R01123, EC 5.3.3.2). Catalysed by isopentenyl-diphosphate Delta-isomerase: EAE_02790.

Reaction sequence 8:
1) L-Glutamyl-tRNA(Glu) <=> (S)-4-Amino-5-oxopentanoate. Reaction R04109 (hemA), as in step 2 of reaction sequence 1.
2) (S)-4-Amino-5-oxopentanoate <=> 5-Aminolevulinate. Reaction R02272 (EAE_11570), as in step 3 of reaction sequence 1.
3) 5-Aminolevulinate <=> Porphobilinogen. Reaction R00036 (EAE_12320), as in step 4 of reaction sequence 1.
4) Porphobilinogen <=> Hydroxymethylbilane. Reaction R00084 (hemC), as in step 5 of reaction sequence 1.
5) Hydroxymethylbilane <=> Uroporphyrinogen III. Reaction R03165 (hemD), as in step 6 of reaction sequence 1.
6) Uroporphyrinogen III <=> Precorrin 2. 2 S-Adenosyl-L-methionine + Uroporphyrinogen III <=> 2 S-Adenosyl-L-homocysteine + Precorrin 2 (R03194, EC 2.1.1.107). Catalysed by uroporphyrin-III C-methyltransferase / precorrin-2 dehydrogenase / sirohydrochlorin ferrochelatase: EAE_01905, cysG (EAE_05130); uroporphyrin-III C-methyltransferase: EAE_07855.
7) Precorrin 2 <=> Sirohydrochlorin. Precorrin 2 + NAD+ <=> Sirohydrochlorin + NADH + H+ (R03947, EC 1.3.1.76). Catalysed by uroporphyrin-III C-methyltransferase / precorrin-2 dehydrogenase / sirohydrochlorin ferrochelatase: EAE_01905, cysG.
8) Sirohydrochlorin <=> Siroheme. Siroheme + 2 H+ <=> Fe2+ + Sirohydrochlorin (R02864, EC 4.99.1.4). Catalysed by uroporphyrin-III C-methyltransferase / precorrin-2 dehydrogenase / sirohydrochlorin ferrochelatase: EAE_01905, cysG.

Reaction sequence 9:
1) Chorismate <=> 4-Hydroxybenzoate. Reaction R01302 (EAE_08410), as in step 1 of reaction sequence 6.
2) 4-Hydroxybenzoate + all-trans-Polyprenyl diphosphate <=> 4-Hydroxy-3-polyprenylbenzoate. Reaction R05000 (ubiA), as in step 2 of reaction sequence 6.
3) 4-Hydroxy-3-polyprenylbenzoate <=> 2-Polyprenylphenol. Reaction R04985 (EAE_08035, EAE_01825, EAE_24555), as in step 3 of reaction sequence 6.
4) 2-Polyprenylphenol <=> 2-Polyprenyl-6-hydroxyphenol. 2-Polyprenylphenol + Prephenate + Acceptor <=> 2-Polyprenyl-6-hydroxyphenol + Phenylpyruvate + CO2 + Reduced acceptor (R13439, EC 1.97.1.15). Catalysed by 2-(all-trans-polyprenyl)phenol 6-hydroxylase (prephenate) UbiU: EAE_04225; 2-(all-trans-polyprenyl)phenol 6-hydroxylase (prephenate) UbiV: EAE_04230.
5) 2-Polyprenyl-6-hydroxyphenol <=> 2-Polyprenyl-6-methoxyphenol. Reaction R08769 (EAE_24235), as in step 5 of reaction sequence 6.
6) 2-Polyprenyl-6-methoxyphenol <=> 2-Methoxy-6-all-trans-polyprenyl-1,4-benzoquinol. 2-Polyprenyl-6-methoxyphenol + Prephenate + Acceptor <=> 2-Methoxy-6-all-trans-polyprenyl-1,4-benzoquinol + Phenylpyruvate + CO2 + Reduced acceptor (R13440, EC 1.97.1.15). Catalysed by 2-(all-trans-polyprenyl)phenol 6-hydroxylase (prephenate) UbiU: EAE_04225; 2-(all-trans-polyprenyl)phenol 6-hydroxylase (prephenate) UbiV: EAE_04230.
7) 2-Methoxy-6-all-trans-polyprenyl-1,4-benzoquinol <=> 5-Methoxy-2-methyl-3-(all-trans-polyprenyl)benzene-1,4-diol. Reaction R09737 (ubiE), as in step 7 of reaction sequence 6.
8) 5-Methoxy-2-methyl-3-(all-trans-polyprenyl)benzene-1,4-diol <=> 3-Demethylubiquinol. 5-Methoxy-2-methyl-3-(all-trans-polyprenyl)benzene-1,4-diol + Prephenate + Acceptor <=> 3-Demethylubiquinol + Phenylpyruvate + CO2 + Reduced acceptor (R13441, EC 1.97.1.15). Catalysed by 2-(all-trans-polyprenyl)phenol 6-hydroxylase (prephenate) UbiU: EAE_04225; 2-(all-trans-polyprenyl)phenol 6-hydroxylase (prephenate) UbiV: EAE_04230.
9) 3-Demethylubiquinol <=> Ubiquinol. Reaction R12657 (EAE_24235), as in step 9 of reaction sequence 6.

Reaction sequence 10:
1) Phosphoenolpyruvate + D-Erythrose 4-phosphate <=> 2-Dehydro-3-deoxy-D-arabino-heptonate 7-phosphate. Phosphoenolpyruvate + D-Erythrose 4-phosphate + H2O <=> 2-Dehydro-3-deoxy-D-arabino-heptonate 7-phosphate + Orthophosphate (R01826, EC 2.5.1.54). Catalysed by 3-deoxy-7-phosphoheptulonate synthase: EAE_01065, EAE_14275, EAE_17065.
2) 2-Dehydro-3-deoxy-D-arabino-heptonate 7-phosphate <=> 3-Dehydroquinate. 2-Dehydro-3-deoxy-D-arabino-heptonate 7-phosphate <=> 3-Dehydroquinate + Orthophosphate (R03083, EC 4.2.3.4). Catalysed by 3-dehydroquinate synthase: aroB (EAE_05160).
3) 3-Dehydroquinate <=> 3-Dehydroshikimate. 3-Dehydroquinate <=> 3-Dehydroshikimate + H2O (R03084, EC 4.2.1.10). Catalysed by 3-dehydroquinate dehydratase I: EAE_11150; 3-dehydroquinate dehydratase II: EAE_04690.
4) 3-Dehydroshikimate <=> Shikimate. Shikimate + NADP+ <=> 3-Dehydroshikimate + NADPH + H+ (R02413, EC 1.1.1.25). Catalysed by shikimate dehydrogenase: aroE (EAE_04760).
5) Shikimate <=> Shikimate 3-phosphate. ATP + Shikimate <=> ADP + Shikimate 3-phosphate (R02412, EC 2.7.1.71). Catalysed by shikimate kinase: aroK (EAE_05165), aroL (EAE_12395).
6) Shikimate 3-phosphate <=> 5-O-(1-Carboxyvinyl)-3-phosphoshikimate. Phosphoenolpyruvate + Shikimate 3-phosphate <=> Orthophosphate + 5-O-(1-Carboxyvinyl)-3-phosphoshikimate (R03460, EC 2.5.1.19). Catalysed by 3-phosphoshikimate 1-carboxyvinyltransferase: EAE_15145.
7) 5-O-(1-Carboxyvinyl)-3-phosphoshikimate <=> Chorismate. 5-O-(1-Carboxyvinyl)-3-phosphoshikimate <=> Chorismate + Orthophosphate (R01714, EC 4.2.3.5). Catalysed by chorismate synthase: EAE_24645.

Reaction sequence 11:
1) Chorismate <=> Anthranilate. Chorismate + Ammonia <=> Anthranilate + Pyruvate + H2O (R00985, EC 4.1.3.27). Catalysed by anthranilate synthase component I: EAE_21415; anthranilate synthase/phosphoribosyltransferase: EAE_21420. Alternatively: Chorismate + L-Glutamine <=> Anthranilate + Pyruvate + L-Glutamate (R00986, EC 4.1.3.27). Catalysed by anthranilate synthase component I: EAE_21415; anthranilate synthase/phosphoribosyltransferase: EAE_21420.
2) Anthranilate <=> N-(5-Phospho-D-ribosyl)anthranilate. N-(5-Phospho-D-ribosyl)anthranilate + Diphosphate <=> Anthranilate + 5-Phospho-alpha-D-ribose 1-diphosphate (R01073, EC 2.4.2.18). Catalysed by anthranilate synthase/phosphoribosyltransferase: EAE_21420.
3) N-(5-Phospho-D-ribosyl)anthranilate <=> 1-(2-Carboxyphenylamino)-1-deoxy-D-ribulose 5-phosphate (R03509, EC 5.3.1.24). Catalysed by indole-3-glycerol phosphate synthase / phosphoribosylanthranilate isomerase: EAE_21425.
4) 1-(2-Carboxyphenylamino)-1-deoxy-D-ribulose 5-phosphate <=> Indoleglycerol phosphate. 1-(2-Carboxyphenylamino)-1-deoxy-D-ribulose 5-phosphate <=> Indoleglycerol phosphate + CO2 + H2O (R03508, EC 4.1.1.48). Catalysed by indole-3-glycerol phosphate synthase / phosphoribosylanthranilate isomerase: EAE_21425.
5) Indoleglycerol phosphate <=> L-Tryptophan. L-Serine + Indoleglycerol phosphate <=> L-Tryptophan + D-Glyceraldehyde 3-phosphate + H2O (R02722, EC 4.2.1.20). Catalysed by tryptophan synthase alpha chain: trpA (EAE_21435); tryptophan synthase beta chain: EAE_21430.

Reaction sequence 12:
1) Acetyl-CoA + Oxaloacetate <=> Citrate. Citrate + CoA <=> Acetyl-CoA + H2O + Oxaloacetate (R00351, EC 2.3.3.1). Catalysed by citrate synthase: gltA (EAE_14145).
2) Citrate <=> cis-Aconitate. Citrate <=> cis-Aconitate + H2O (R01325, EC 4.2.1.3). Catalysed by aconitate hydratase: EAE_10895, EAE_21330; aconitate hydratase 2 / 2-methylisocitrate dehydratase: EAE_11410.
3) cis-Aconitate <=> Isocitrate. Isocitrate <=> cis-Aconitate + H2O (R01900, EC 4.2.1.3). Catalysed by aconitate hydratase: EAE_10895, EAE_21330; aconitate hydratase 2 / 2-methylisocitrate dehydratase: EAE_11410.
4) Isocitrate <=> Glyoxylate. Isocitrate <=> Succinate + Glyoxylate (R00479, EC 4.1.3.1). Catalysed by isocitrate/methylisocitrate lyase: EAE_08260.
5) Acetyl-CoA + Glyoxylate <=> (S)-Malate. (S)-Malate + CoA <=> Acetyl-CoA + H2O + Glyoxylate (R00472, EC 2.3.3.9). Catalysed by malate synthase: EAE_08255.
6) (S)-Malate <=> Oxaloacetate. (S)-Malate + NAD+ <=> Oxaloacetate + NADH + H+ (R00342, EC 1.1.1.37). Catalysed by malate dehydrogenase: EAE_04590.

Reaction sequence 13:
1) L-Aspartate <=> 4-Phospho-L-aspartate. ATP + L-Aspartate <=> ADP + 4-Phospho-L-aspartate (R00480, EC 2.7.2.4). Catalysed by aspartate kinase: EAE_08340; bifunctional aspartokinase / homoserine dehydrogenase 1: thrA (EAE_10685); bifunctional aspartokinase / homoserine dehydrogenase 2: metL (EAE_07600).
2) 4-Phospho-L-aspartate <=> L-Aspartate 4-semialdehyde. L-Aspartate 4-semialdehyde + Orthophosphate + NADP+ <=> 4-Phospho-L-aspartate + NADPH + H+ (R02291, EC 1.2.1.11). Catalysed by aspartate-semialdehyde dehydrogenase: EAE_05400.
3) L-Aspartate 4-semialdehyde <=> L-Homoserine. L-Homoserine + NAD+ <=> L-Aspartate 4-semialdehyde + NADH + H+ (R01773, EC 1.1.1.3). Catalysed by bifunctional aspartokinase / homoserine dehydrogenase 1: thrA; bifunctional aspartokinase / homoserine dehydrogenase 2: metL. Alternatively: L-Homoserine + NADP+ <=> L-Aspartate 4-semialdehyde + NADPH + H+ (R01775, EC 1.1.1.3). Catalysed by bifunctional aspartokinase / homoserine dehydrogenase 1: thrA; bifunctional aspartokinase / homoserine dehydrogenase 2: metL.
4) L-Homoserine <=> O-Phospho-L-homoserine. ATP + L-Homoserine <=> ADP + O-Phospho-L-homoserine (R01771, EC 2.7.1.39). Catalysed by homoserine kinase: EAE_10690.
5) O-Phospho-L-homoserine <=> L-Threonine. O-Phospho-L-homoserine + H2O <=> L-Threonine + Orthophosphate (R01466, EC 4.2.3.1). Catalysed by threonine synthase: EAE_10695.

Reaction sequence 14:
1) L-Valine <=> 3-Methyl-2-oxobutanoic acid. Reaction R01214 (EAE_07720), as in step 5 of reaction sequence 2.
2) 3-Methyl-2-oxobutanoic acid <=> 2-Dehydropantoate. 5,10-Methylenetetrahydrofolate + 3-Methyl-2-oxobutanoic acid + H2O <=> Tetrahydrofolate + 2-Dehydropantoate (R01226, EC 2.1.2.11). Catalysed by 3-methyl-2-oxobutanoate hydroxymethyltransferase: panB (EAE_11495).
3) 2-Dehydropantoate <=> (R)-Pantoate. (R)-Pantoate + NADP+ <=> 2-Dehydropantoate + NADPH + H+ (R02472, EC 1.1.1.169). Catalysed by 2-dehydropantoate 2-reductase: EAE_12600, EAE_16640.
4) New starting compound: L-Aspartate <=> beta-Alanine. L-Aspartate <=> beta-Alanine + CO2 (R00489, EC 4.1.1.11). Catalysed by aspartate 1-decarboxylase: EAE_11485.
5) (R)-Pantoate + beta-Alanine <=> Pantothenate. ATP + (R)-Pantoate + beta-Alanine <=> AMP + Diphosphate + Pantothenate (R02473, EC 6.3.2.1). Catalysed by pantoate--beta-alanine ligase: panC (EAE_11490).

Reaction sequence 15:
1) 3-Methyl-2-oxobutanoic acid + Acetyl-CoA <=> alpha-Isopropylmalate. alpha-Isopropylmalate + CoA <=> Acetyl-CoA + 3-Methyl-2-oxobutanoic acid + H2O (R01213, EC 2.3.3.13). Catalysed by 2-isopropylmalate synthase: EAE_01465, EAE_11185.

The pathway described above: Biosynthesis of secondary metabolites - Klebsiella aerogenes KCTC 2190
KEGG pathway eae01110
Class: Pathway map
